A KEGG organism pathway
Organism: Xylella fastidiosa MUL0034 (Prokaryotes > Bacteria > other Gammaproteobacteria > Xylella)
Genes are placed on KEGG's reference pathway by orthology. The organism may not use every step.
Only part of this genome's gene assignments is listed here.

Reaction sequence 1:
(1) beta-D-Glucose 6-phosphate <=> D-Glucono-1,5-lactone 6-phosphate. beta-D-Glucose 6-phosphate + NADP+ <=> D-Glucono-1,5-lactone 6-phosphate + NADPH + H+ (R02736, EC 1.1.1.363, 1.1.1.49). Catalysed by glucose-6-phosphate 1-dehydrogenase: P303_01190.
(2) D-Glucono-1,5-lactone 6-phosphate <=> 6-Phospho-D-gluconate. D-Glucono-1,5-lactone 6-phosphate + H2O <=> 6-Phospho-D-gluconate (R02035, EC 3.1.1.31). Catalysed by 6-phosphogluconolactonase: P303_01180.
(3) 6-Phospho-D-gluconate <=> 2-Dehydro-3-deoxy-6-phospho-D-gluconate. 6-Phospho-D-gluconate <=> 2-Dehydro-3-deoxy-6-phospho-D-gluconate + H2O (R02036, EC 4.2.1.12). Catalysed by phosphogluconate dehydratase: P303_01175.
(4) 2-Dehydro-3-deoxy-6-phospho-D-gluconate <=> D-Glyceraldehyde 3-phosphate + Pyruvate (R05605, EC 4.1.2.14). Catalysed by 2-dehydro-3-deoxyphosphogluconate aldolase / (4S)-4-hydroxy-2-oxoglutarate aldolase: P303_01170.

Reaction sequence 2:
(1) Sulfate <=> Adenylyl sulfate. ATP + Sulfate <=> Diphosphate + Adenylyl sulfate (R00529, EC 2.7.7.4). Catalysed by bifunctional enzyme CysN/CysC: P303_03520; sulfate adenylyltransferase subunit 2: P303_03515.
(2) Adenylyl sulfate <=> 3'-Phosphoadenylyl sulfate. ATP + Adenylyl sulfate <=> ADP + 3'-Phosphoadenylyl sulfate (R00509, EC 2.7.1.25). Catalysed by bifunctional enzyme CysN/CysC: P303_03520.
(3) 3'-Phosphoadenylyl sulfate <=> Sulfite. Thioredoxin + 3'-Phosphoadenylyl sulfate <=> Thioredoxin disulfide + Sulfite + Adenosine 3',5'-bisphosphate (R02021, EC 1.8.4.8). Catalysed by phosphoadenosine phosphosulfate reductase: P303_03500.
(4) Sulfite <=> Hydrogen sulfide. Hydrogen sulfide + 3 NADP+ + 3 H2O <=> Sulfite + 3 NADPH + 3 H+ (R00858, EC 1.8.1.2). Catalysed by sulfite reductase (NADPH) flavoprotein alpha-component: P303_03510; sulfite reductase (NADPH) hemoprotein beta-component: P303_03505.

Reaction sequence 3 (genes listed for only part of it):
(1) Acetyl-CoA <=> Pyruvate. Reaction R01196 or R10866.
(2) Pyruvate <=> Phosphoenolpyruvate. ATP + Pyruvate + H2O <=> AMP + Phosphoenolpyruvate + Orthophosphate (R00199, EC 2.7.9.2). Catalysed by pyruvate, water dikinase: P303_02160.
(3) Phosphoenolpyruvate <=> Oxaloacetate. Reaction R00345.
(4) Oxaloacetate <=> (S)-Malate. (S)-Malate + NAD+ <=> Oxaloacetate + NADH + H+ (R00342, EC 1.1.1.37). Catalysed by malate dehydrogenase: P303_01950.
(5) (S)-Malate <=> Fumarate. (S)-Malate <=> Fumarate + H2O (R01082, EC 4.2.1.2). Catalysed by fumarate hydratase, class I: P303_04985; fumarate hydratase, class II: P303_03785.
(6) Fumarate <=> Succinate. Quinone + Succinate <=> Hydroquinone + Fumarate (R02164, EC 1.3.5.1). Catalysed by succinate dehydrogenase flavoprotein subunit: P303_01220; succinate dehydrogenase iron-sulfur subunit: sdhB (P303_01225); succinate dehydrogenase cytochrome b subunit: P303_01210; succinate dehydrogenase membrane anchor subunit: P303_01215.
(7) Succinate <=> Succinyl-CoA. ATP + Succinate + CoA <=> ADP + Orthophosphate + Succinyl-CoA (R00405, EC 6.2.1.5). Catalysed by succinyl-CoA synthetase alpha subunit: P303_12905; succinyl-CoA synthetase beta subunit: sucC (P303_12910).
(8) Succinyl-CoA <=> 2-Oxoglutarate. Reaction R01197.
(9) 2-Oxoglutarate <=> Isocitrate. Isocitrate + NADP+ <=> 2-Oxoglutarate + CO2 + NADPH + H+ (R00267, EC 1.1.1.42). Catalysed by isocitrate dehydrogenase: P303_12230.
(10) Isocitrate <=> cis-Aconitate. Isocitrate <=> cis-Aconitate + H2O (R01900, EC 4.2.1.3). Catalysed by aconitate hydratase: P303_10645; aconitate hydratase 2 / 2-methylisocitrate dehydratase: P303_10630.
(11) cis-Aconitate <=> Citrate. Citrate <=> cis-Aconitate + H2O (R01325, EC 4.2.1.3). Catalysed by aconitate hydratase: P303_10645; aconitate hydratase 2 / 2-methylisocitrate dehydratase: P303_10630.
(12) Citrate <=> (3S)-Citryl-CoA. Reaction R01322.
(13) (3S)-Citryl-CoA <=> Oxaloacetate + Acetyl-CoA. Reaction R00354.

Reaction sequence 4 (genes listed for only part of it):
(1) beta-D-Glucose 6-phosphate <=> D-Glucono-1,5-lactone 6-phosphate. Reaction R02736 (P303_01190), as in step 1 of reaction sequence 1. Alternatively: beta-D-Glucose 6-phosphate + NAD+ <=> D-Glucono-1,5-lactone 6-phosphate + NADH + H+ (R10907, EC 1.1.1.363). Catalysed by glucose-6-phosphate 1-dehydrogenase: P303_01190.
(2) D-Glucono-1,5-lactone 6-phosphate <=> 6-Phospho-D-gluconate. Reaction R02035 (P303_01180), as in step 2 of reaction sequence 1.
(3) 6-Phospho-D-gluconate <=> D-Ribulose 5-phosphate. Reaction R01528 or R10221.
(4) D-Ribulose 5-phosphate <=> D-Xylulose 5-phosphate (R01529, EC 5.1.3.1). Catalysed by ribulose-phosphate 3-epimerase: P303_11050.
(5) From the product of step 3: D-Ribulose 5-phosphate <=> D-Ribose 5-phosphate. D-Ribose 5-phosphate <=> D-Ribulose 5-phosphate (R01056, EC 5.3.1.6). Catalysed by ribose 5-phosphate isomerase A: P303_04120.
(6) D-Ribose 5-phosphate + D-Xylulose 5-phosphate <=> Sedoheptulose 7-phosphate + D-Glyceraldehyde 3-phosphate. Reaction R01641.
(7) Sedoheptulose 7-phosphate + D-Glyceraldehyde 3-phosphate <=> D-Erythrose 4-phosphate + D-Fructose 6-phosphate. Reaction R08575.
(8) D-Erythrose 4-phosphate + D-Xylulose 5-phosphate <=> D-Fructose 6-phosphate + D-Glyceraldehyde 3-phosphate. Reaction R01067.
(9) D-Fructose 6-phosphate <=> alpha-D-Glucose 6-phosphate. alpha-D-Glucose 6-phosphate <=> D-Fructose 6-phosphate (R13199, EC 5.3.1.9). Catalysed by glucose-6-phosphate isomerase: P303_10925.
(10) alpha-D-Glucose 6-phosphate <=> beta-D-Glucose 6-phosphate (R02739, EC 5.1.3.15, 5.3.1.9). Catalysed by glucose-6-phosphate 1-epimerase: P303_06235; glucose-6-phosphate isomerase: P303_10925.

Reaction sequence 5 (genes listed for only part of it):
(1) Oxaloacetate + Propanoyl-CoA <=> 2-Methylcitrate. Reaction R00931.
(2) 2-Methylcitrate <=> 2-Methyl-trans-aconitate. 2-Methylcitrate <=> 2-Methyl-trans-aconitate + H2O (R11263, EC 4.2.1.117). Catalysed by 2-methylcitrate dehydratase (2-methyl-trans-aconitate forming): P303_02085.
(3) 2-Methyl-trans-aconitate <=> (Z)-But-2-ene-1,2,3-tricarboxylate. Reaction R11264.
(4) (Z)-But-2-ene-1,2,3-tricarboxylate <=> (2S,3R)-3-Hydroxybutane-1,2,3-tricarboxylate. (2S,3R)-3-Hydroxybutane-1,2,3-tricarboxylate <=> (Z)-But-2-ene-1,2,3-tricarboxylate + H2O (R04425, EC 4.2.1.99). Catalysed by aconitate hydratase 2 / 2-methylisocitrate dehydratase: P303_10630; aconitate hydratase A / 2-methylisocitrate dehydratase: P303_10645.
(5) (2S,3R)-3-Hydroxybutane-1,2,3-tricarboxylate <=> Succinate. (2S,3R)-3-Hydroxybutane-1,2,3-tricarboxylate <=> Pyruvate + Succinate (R00409, EC 4.1.3.30). Catalysed by methylisocitrate lyase: prpB (P303_02045).
(6) Succinate <=> Fumarate. Reaction R02164 (P303_01220, sdhB, P303_01210, P303_01215), as in step 6 of reaction sequence 3.
(7) Fumarate <=> (S)-Malate. Reaction R01082 (P303_04985, P303_03785), as in step 5 of reaction sequence 3.
(8) (S)-Malate <=> Oxaloacetate. Reaction R00342 (P303_01950), as in step 4 of reaction sequence 3. Alternatively: (S)-Malate + Quinone <=> Oxaloacetate + Hydroquinone (R00361, EC 1.1.5.4). Catalysed by malate dehydrogenase (quinone): P303_10100.

Further reactions:
  Acetyl-CoA <=> Malonyl-CoA. ATP + Acetyl-CoA + HCO3- <=> ADP + Orthophosphate + Malonyl-CoA (R00742, EC 6.4.1.2). Catalysed by acetyl-CoA carboxylase, biotin carboxylase subunit: P303_11760; acetyl-CoA carboxylase carboxyl transferase subunit alpha: P303_11070; acetyl-CoA carboxylase carboxyl transferase subunit beta: P303_03355; acetyl-CoA carboxylase biotin carboxyl carrier protein: P303_11765.
  Acetoacetyl-CoA <=> (R)-3-Hydroxybutanoyl-CoA. (R)-3-Hydroxybutanoyl-CoA + NADP+ <=> Acetoacetyl-CoA + NADPH + H+ (R01977, EC 1.1.1.36). Catalysed by acetoacetyl-CoA reductase: P303_10495.
  Oxaloacetate + Acetyl-CoA <=> Citrate. Citrate + CoA <=> Acetyl-CoA + H2O + Oxaloacetate (R00351, EC 2.3.3.1). Catalysed by citrate synthase: gltA (P303_03695).
  Isocitrate <=> Oxalosuccinate. Isocitrate + NADP+ <=> Oxalosuccinate + NADPH + H+ (R01899, EC 1.1.1.42). Catalysed by isocitrate dehydrogenase: P303_12230.
  Oxalosuccinate <=> 2-Oxoglutarate. Oxalosuccinate <=> 2-Oxoglutarate + CO2 (R00268, EC 1.1.1.42). Catalysed by isocitrate dehydrogenase: P303_12230.
  2-Oxoglutarate <=> L-Glutamate. L-Glutamate + NADP+ + H2O <=> 2-Oxoglutarate + Ammonia + NADPH + H+ (R00248, EC 1.4.1.13). Catalysed by glutamate synthase (NADPH) large chain: gltB (P303_12190); glutamate synthase (NADPH) small chain: P303_12195.
  3-Phospho-D-glyceroyl phosphate <=> D-Glyceraldehyde 3-phosphate. D-Glyceraldehyde 3-phosphate + Orthophosphate + NAD+ <=> 3-Phospho-D-glyceroyl phosphate + NADH + H+ (R01061, EC 1.2.1.12). Catalysed by glyceraldehyde 3-phosphate dehydrogenase (phosphorylating): P303_08210.
  D-Glyceraldehyde 3-phosphate <=> Glycerone phosphate (R01015, EC 5.3.1.1). Catalysed by triosephosphate isomerase (TIM): P303_10580.
  D-Glyceraldehyde 3-phosphate + Glycerone phosphate <=> D-Fructose 1,6-bisphosphate. D-Fructose 1,6-bisphosphate <=> Glycerone phosphate + D-Glyceraldehyde 3-phosphate (R01068, EC 4.1.2.13). Catalysed by fructose-bisphosphate aldolase, class I: P303_00625.
  D-Erythrose 4-phosphate + Glycerone phosphate <=> Sedoheptulose 1,7-bisphosphate. Sedoheptulose 1,7-bisphosphate <=> Glycerone phosphate + D-Erythrose 4-phosphate (R01829, EC 4.1.2.13). Catalysed by fructose-bisphosphate aldolase, class I: P303_00625.
  Glycine <=> L-Serine. 5,10-Methylenetetrahydrofolate + Glycine + H2O <=> Tetrahydrofolate + L-Serine (R00945, EC 2.1.2.1). Catalysed by glycine hydroxymethyltransferase: glyA (P303_10090).
  2-Phospho-D-glycerate <=> Phosphoenolpyruvate. 2-Phospho-D-glycerate <=> Phosphoenolpyruvate + H2O (R00658, EC 4.2.1.11). Catalysed by enolase 1/2/3: eno (P303_02275).
  trans-Cinnamate <=> cis-3-(3-Carboxyethenyl)-3,5-cyclohexadiene-1,2-diol. trans-Cinnamate + Oxygen + NADH + H+ <=> cis-3-(3-Carboxyethenyl)-3,5-cyclohexadiene-1,2-diol + NAD+ (R06783, EC 1.14.12.19). Catalysed by 3-phenylpropionate/trans-cinnamate dioxygenase ferredoxin component: P303_03380.
  Acetate <=> Acetyl-CoA. ATP + Acetate + CoA <=> AMP + Diphosphate + Acetyl-CoA (R00235, EC 6.2.1.1). Catalysed by acetyl-CoA synthetase: P303_06170.
  10-Formyltetrahydrofolate <=> 5,10-Methenyltetrahydrofolate. 5,10-Methenyltetrahydrofolate + H2O <=> 10-Formyltetrahydrofolate + H+ (R01655, EC 3.5.4.9). Catalysed by methylenetetrahydrofolate dehydrogenase (NADP+) / methenyltetrahydrofolate cyclohydrolase: P303_06985.
  5,10-Methenyltetrahydrofolate <=> 5,10-Methylenetetrahydrofolate. 5,10-Methylenetetrahydrofolate + NADP+ <=> 5,10-Methenyltetrahydrofolate + NADPH (R01220, EC 1.5.1.5). Catalysed by methylenetetrahydrofolate dehydrogenase (NADP+) / methenyltetrahydrofolate cyclohydrolase: P303_06985.
  5,10-Methylenetetrahydrofolate <=> 5-Methyltetrahydrofolate. 5-Methyltetrahydrofolate + NAD+ <=> 5,10-Methylenetetrahydrofolate + NADH + H+ (R07168, EC 1.5.1.54). Catalysed by methylenetetrahydrofolate reductase (NADH): P303_01535.
  (2R)-3-Sulfolactate <=> 3-Sulfopyruvate. (2R)-3-Sulfolactate + NAD+ <=> 3-Sulfopyruvate + NADH + H+ (R07136, EC 1.1.1.37). Catalysed by malate dehydrogenase: P303_01950.
  L-Aspartate <=> 4-Phospho-L-aspartate. ATP + L-Aspartate <=> ADP + 4-Phospho-L-aspartate (R00480, EC 2.7.2.4). Catalysed by bifunctional aspartokinase / homoserine dehydrogenase 1: P303_06040; bifunctional diaminopimelate decarboxylase / aspartate kinase: P303_01510.
  4-Phospho-L-aspartate <=> L-Aspartate 4-semialdehyde. L-Aspartate 4-semialdehyde + Orthophosphate + NADP+ <=> 4-Phospho-L-aspartate + NADPH + H+ (R02291, EC 1.2.1.11). Catalysed by aspartate-semialdehyde dehydrogenase: P303_02630.
  D-Fructose 6-phosphate <=> D-Fructose 1,6-bisphosphate. ATP + D-Fructose 6-phosphate <=> ADP + D-Fructose 1,6-bisphosphate (R00756, EC 2.7.1.11). Catalysed by ATP-dependent phosphofructokinase / diphosphate-dependent phosphofructokinase: P303_10720.
  (S)-Malate <=> Pyruvate + CO2. (S)-Malate + NADP+ <=> Pyruvate + CO2 + NADPH + H+ (R00216, EC 1.1.1.40). Catalysed by malate dehydrogenase (oxaloacetate-decarboxylating)(NADP+): P303_10440.
  Pyruvate <=> Phosphoenolpyruvate. ATP + Pyruvate <=> ADP + Phosphoenolpyruvate (R00200, EC 2.7.1.40). Catalysed by pyruvate kinase: P303_00615.
  Pyruvate <=> Acetyl-CoA. Pyruvate + CoA + NAD+ <=> Acetyl-CoA + CO2 + NADH + H+ (R00209, EC 1.2.1.104). Catalysed by pyruvate dehydrogenase E1 component: aceE (P303_07270); dihydrolipoyl dehydrogenase: P303_00805, P303_03750; pyruvate dehydrogenase E2 component (dihydrolipoyllysine-residue acetyltransferase): P303_00810.
  L-Glutamate <=> L-Glutamine. 2 L-Glutamate + NADP+ <=> L-Glutamine + 2-Oxoglutarate + NADPH + H+ (R00114, EC 1.4.1.13). Catalysed by glutamate synthase (NADPH) large chain: gltB; glutamate synthase (NADPH) small chain: P303_12195.
  L-Glutamate <=> 2-Oxoglutarate. L-Glutamate + NAD+ + H2O <=> 2-Oxoglutarate + Ammonia + NADH + H+ (R00243, EC 1.4.1.2). Catalysed by glutamate dehydrogenase: P303_03900.
  2-Oxoglutarate <=> Succinyl-CoA. 2-Oxoglutarate + CoA + NAD+ <=> Succinyl-CoA + CO2 + NADH + H+ (R08549, EC 1.2.1.105). Catalysed by 2-oxoglutarate dehydrogenase E1 component: P303_03765; dihydrolipoyl dehydrogenase: P303_00805, P303_03750; 2-oxoglutarate dehydrogenase E2 component (dihydrolipoamide succinyltransferase): P303_03760.
  L-Glutamate <=> L-Glutamyl-tRNA(Glu). tRNA(Glu) + L-Glutamate + ATP <=> L-Glutamyl-tRNA(Glu) + Diphosphate + AMP (R05578, EC 6.1.1.17). Catalysed by glutamyl-tRNA synthetase: gltX (P303_00600).
  L-Glutamyl-tRNA(Glu) <=> (S)-4-Amino-5-oxopentanoate. L-Glutamyl-tRNA(Glu) + NADPH + H+ <=> (S)-4-Amino-5-oxopentanoate + tRNA(Glu) + NADP+ (R04109, EC 1.2.1.70). Catalysed by glutamyl-tRNA reductase: P303_12430.
  (S)-4-Amino-5-oxopentanoate <=> 5-Aminolevulinate. 5-Aminolevulinate <=> (S)-4-Amino-5-oxopentanoate (R02272, EC 5.4.3.8). Catalysed by glutamate-1-semialdehyde 2,1-aminomutase: P303_06385.
  5-Aminolevulinate <=> Porphobilinogen. 2 5-Aminolevulinate <=> Porphobilinogen + 2 H2O (R00036, EC 4.2.1.24). Catalysed by porphobilinogen synthase: P303_06360.
  Porphobilinogen <=> Hydroxymethylbilane. 4 Porphobilinogen + H2O <=> Hydroxymethylbilane + 4 Ammonia (R00084, EC 2.5.1.61). Catalysed by hydroxymethylbilane synthase: P303_05380.
  Hydroxymethylbilane <=> Uroporphyrinogen III. Hydroxymethylbilane <=> Uroporphyrinogen III + H2O (R03165, EC 4.2.1.75). Catalysed by uroporphyrinogen-III synthase: P303_09270.
  Uroporphyrinogen III <=> Precorrin 2. 2 S-Adenosyl-L-methionine + Uroporphyrinogen III <=> 2 S-Adenosyl-L-homocysteine + Precorrin 2 (R03194, EC 2.1.1.107). Catalysed by uroporphyrin-III C-methyltransferase / precorrin-2 dehydrogenase / sirohydrochlorin ferrochelatase: P303_00650; uroporphyrin-III C-methyltransferase: P303_09275.
  Precorrin 2 <=> Sirohydrochlorin. Precorrin 2 + NAD+ <=> Sirohydrochlorin + NADH + H+ (R03947, EC 1.3.1.76). Catalysed by uroporphyrin-III C-methyltransferase / precorrin-2 dehydrogenase / sirohydrochlorin ferrochelatase: P303_00650.
  Isocitrate <=> 2-Oxoglutarate. Isocitrate + NAD+ <=> 2-Oxoglutarate + CO2 + NADH + H+ (R00709, EC 1.1.1.41). Catalysed by isocitrate dehydrogenase (NAD+): P303_12670.
  3-Phospho-D-glycerate <=> 3-Phosphonooxypyruvate. 3-Phospho-D-glycerate + NAD+ <=> 3-Phosphonooxypyruvate + NADH + H+ (R01513, EC 1.1.1.95). Catalysed by D-3-phosphoglycerate dehydrogenase / 2-oxoglutarate reductase: P303_05950.
  D-Fructose 6-phosphate <=> D-Fructose 1,6-bisphosphate. Diphosphate + D-Fructose 6-phosphate <=> Orthophosphate + D-Fructose 1,6-bisphosphate (R00764, EC 2.7.1.90). Catalysed by ATP-dependent phosphofructokinase / diphosphate-dependent phosphofructokinase: P303_10720.
  D-Ribose 5-phosphate <=> 5-Phospho-alpha-D-ribose 1-diphosphate. ATP + D-Ribose 5-phosphate <=> AMP + 5-Phospho-alpha-D-ribose 1-diphosphate (R01049, EC 2.7.6.1). Catalysed by ribose-phosphate pyrophosphokinase: P303_12455.
  Hydrogen sulfide + O-Acetyl-L-serine <=> Acetate + L-Cysteine. O-Acetyl-L-serine + Hydrogen sulfide <=> L-Cysteine + Acetate (R00897, EC 2.5.1.47). Catalysed by cysteine synthase: P303_00645, P303_11425.
  L-Serine <=> 5,10-Methylenetetrahydromethanopterin. L-Serine + 5,6,7,8-Tetrahydromethanopterin <=> 5,10-Methylenetetrahydromethanopterin + Glycine + H2O (R09099, EC 2.1.2.1). Catalysed by glycine hydroxymethyltransferase: glyA.
  2-Phospho-D-glycerate <=> 3-Phospho-D-glycerate (R01518, EC 5.4.2.11). Catalysed by 2,3-bisphosphoglycerate-dependent phosphoglycerate mutase: gpmA (P303_04715).
  alpha-D-Glucose 6-phosphate <=> beta-D-Fructose 6-phosphate (R02740, EC 5.3.1.9). Catalysed by glucose-6-phosphate isomerase: P303_10925.
  L-Aspartate 4-semialdehyde <=> (2S,4S)-4-Hydroxy-2,3,4,5-tetrahydrodipicolinate. L-Aspartate 4-semialdehyde + Pyruvate <=> (2S,4S)-4-Hydroxy-2,3,4,5-tetrahydrodipicolinate + H2O (R10147, EC 4.3.3.7). Catalysed by 4-hydroxy-tetrahydrodipicolinate synthase: P303_10005.
  Ammonia <=> L-Glutamine. ATP + L-Glutamate + Ammonia <=> ADP + Orthophosphate + L-Glutamine (R00253, EC 6.3.1.2). Catalysed by glutamine synthetase: glnA (P303_05055).
  3'-Phosphoadenylyl sulfate <=> Adenylyl sulfate. 3'-Phosphoadenylyl sulfate + H2O <=> Adenylyl sulfate + Orthophosphate (R00508, EC 3.1.3.7). Catalysed by 3'(2'), 5'-bisphosphate nucleotidase: P303_11130.
  O-Succinyl-L-homoserine + Hydrogen sulfide <=> L-Homocysteine + Succinate (R01288, EC 2.5.1.48). Catalysed by cystathionine gamma-synthase: P303_00795.
  D-Glucose 1-phosphate <=> UDP-glucose. UTP + D-Glucose 1-phosphate <=> Diphosphate + UDP-glucose (R00289, EC 2.7.7.9). Catalysed by UTP--glucose-1-phosphate uridylyltransferase: P303_06990.
  UDP-glucose <=> UDP-glucuronate. UDP-glucose + H2O + 2 NAD+ <=> UDP-glucuronate + 2 NADH + 2 H+ (R00286, EC 1.1.1.22). Catalysed by UDPglucose 6-dehydrogenase: P303_05485.
  Ethanol <=> Acetaldehyde. Ethanol + NADP+ <=> Acetaldehyde + NADPH + H+ (R00746, EC 1.1.1.2). Catalysed by alcohol dehydrogenase (NADP+): P303_01600, P303_06760.
  D-Fructose 1-phosphate <=> Glycerone phosphate. D-Fructose 1-phosphate <=> Glycerone phosphate + D-Glyceraldehyde (R02568, EC 4.1.2.13). Catalysed by fructose-bisphosphate aldolase, class I: P303_00625.
  D-Glucono-1,5-lactone <=> D-Gluconic acid. D-Glucono-1,5-lactone + H2O <=> D-Gluconic acid (R01519, EC 3.1.1.17). Catalysed by gluconolactonase: P303_02300.
  beta-D-Glucose <=> beta-D-Glucose 6-phosphate. ATP + beta-D-Glucose <=> ADP + beta-D-Glucose 6-phosphate (R01600, EC 2.7.1.2). Catalysed by glucokinase: P303_01185, P303_03325.
  alpha-D-Glucose <=> alpha-D-Glucose 6-phosphate. ATP + alpha-D-Glucose <=> ADP + alpha-D-Glucose 6-phosphate (R01786, EC 2.7.1.2). Catalysed by glucokinase: P303_01185, P303_03325.
  D-Glucose 1-phosphate <=> alpha-D-Glucose 6-phosphate (R00959, EC 5.4.2.2). Catalysed by phosphomannomutase / phosphoglucomutase: P303_10770, P303_11310.
  Butanoyl-CoA <=> Crotonoyl-CoA. Butanoyl-CoA + NAD+ <=> Crotonoyl-CoA + NADH + H+ (R01171, EC 1.3.1.44). Catalysed by enoyl-[acyl-carrier protein] reductase / trans-2-enoyl-CoA reductase (NAD+): P303_09075.
  Pyridoxamine <=> Pyridoxal. Pyridoxamine + H2O + Oxygen <=> Pyridoxal + Ammonia + Hydrogen peroxide (R01710, EC 1.4.3.5). Catalysed by pyridoxamine 5'-phosphate oxidase: P303_02490.
  Pyridoxine <=> Pyridoxal. Pyridoxine + Oxygen <=> Pyridoxal + Hydrogen peroxide (R01711, EC 1.4.3.5). Catalysed by pyridoxamine 5'-phosphate oxidase: P303_02490.
  L-Homoserine <=> O-Phospho-L-homoserine. ATP + L-Homoserine <=> ADP + O-Phospho-L-homoserine (R01771, EC 2.7.1.39). Catalysed by homoserine kinase: P303_06035.
  O-Phospho-L-homoserine <=> L-Threonine. O-Phospho-L-homoserine + H2O <=> L-Threonine + Orthophosphate (R01466, EC 4.2.3.1). Catalysed by threonine synthase: P303_06030.
  L-Homoserine <=> L-Aspartate 4-semialdehyde. L-Homoserine + NAD+ <=> L-Aspartate 4-semialdehyde + NADH + H+ (R01773, EC 1.1.1.3). Catalysed by bifunctional aspartokinase / homoserine dehydrogenase 1: P303_06040.
  L-Homoserine <=> L-Aspartate 4-semialdehyde. L-Homoserine + NADP+ <=> L-Aspartate 4-semialdehyde + NADPH + H+ (R01775, EC 1.1.1.3). Catalysed by bifunctional aspartokinase / homoserine dehydrogenase 1: P303_06040.
  L-Homoserine <=> O-Succinyl-L-homoserine. Succinyl-CoA + L-Homoserine <=> CoA + O-Succinyl-L-homoserine (R01777, EC 2.3.1.46). Catalysed by homoserine O-acetyltransferase/O-succinyltransferase: P303_00790, P303_07165.
  Pectate <=> Digalacturonate. Pectate + H2O <=> Digalacturonate + Pectate (R02360, EC 3.2.1.15). Catalysed by polygalacturonase: P303_07170.
  epsilon-Caprolactone <=> 6-Hydroxyhexanoic acid. epsilon-Caprolactone + H2O <=> 6-Hydroxyhexanoic acid (R03751, EC 3.1.1.17). Catalysed by gluconolactonase: P303_02300.
  N-Succinyl-LL-2,6-diaminoheptanedioate <=> LL-2,6-Diaminoheptanedioate. N-Succinyl-LL-2,6-diaminoheptanedioate + H2O <=> Succinate + LL-2,6-Diaminoheptanedioate (R02734, EC 3.5.1.18). Catalysed by succinyl-diaminopimelate desuccinylase: P303_11485.
  LL-2,6-Diaminoheptanedioate <=> meso-2,6-Diaminoheptanedioate (R02735, EC 5.1.1.7). Catalysed by diaminopimelate epimerase: P303_03420.
  meso-2,6-Diaminoheptanedioate <=> L-Lysine. meso-2,6-Diaminoheptanedioate <=> L-Lysine + CO2 (R00451, EC 4.1.1.20). Catalysed by bifunctional diaminopimelate decarboxylase / aspartate kinase: P303_01510.
  O-Phospho-L-serine <=> 3-Phosphonooxypyruvate. O-Phospho-L-serine + 2-Oxoglutarate <=> 3-Phosphonooxypyruvate + L-Glutamate (R04173, EC 2.6.1.52). Catalysed by phosphoserine aminotransferase: P303_06505.
  2,3,4,5-Tetrahydrodipicolinate <=> (2S,4S)-4-Hydroxy-2,3,4,5-tetrahydrodipicolinate. 2,3,4,5-Tetrahydrodipicolinate + NAD+ + H2O <=> (2S,4S)-4-Hydroxy-2,3,4,5-tetrahydrodipicolinate + NADH + H+ (R04198, EC 1.17.1.8). Catalysed by 4-hydroxy-tetrahydrodipicolinate reductase: P303_01455.
  2,3,4,5-Tetrahydrodipicolinate <=> (2S,4S)-4-Hydroxy-2,3,4,5-tetrahydrodipicolinate. 2,3,4,5-Tetrahydrodipicolinate + NADP+ + H2O <=> (2S,4S)-4-Hydroxy-2,3,4,5-tetrahydrodipicolinate + NADPH + H+ (R04199, EC 1.17.1.8). Catalysed by 4-hydroxy-tetrahydrodipicolinate reductase: P303_01455.
  2,3,4,5-Tetrahydrodipicolinate <=> N-Succinyl-2-L-amino-6-oxoheptanedioate. Succinyl-CoA + 2,3,4,5-Tetrahydrodipicolinate + H2O <=> CoA + N-Succinyl-2-L-amino-6-oxoheptanedioate (R04365, EC 2.3.1.117). Catalysed by 2,3,4,5-tetrahydropyridine-2,6-dicarboxylate N-succinyltransferase: P303_11495.
  N-Succinyl-LL-2,6-diaminoheptanedioate <=> N-Succinyl-2-L-amino-6-oxoheptanedioate. N-Succinyl-LL-2,6-diaminoheptanedioate + 2-Oxoglutarate <=> N-Succinyl-2-L-amino-6-oxoheptanedioate + L-Glutamate (R04475, EC 2.6.1.17). Catalysed by acetylornithine/N-succinyldiaminopimelate aminotransferase: P303_03175.
  Phenylpropanoate <=> cis-3-(Carboxy-ethyl)-3,5-cyclo-hexadiene-1,2-diol. Phenylpropanoate + Oxygen + NADH + H+ <=> cis-3-(Carboxy-ethyl)-3,5-cyclo-hexadiene-1,2-diol + NAD+ (R06782, EC 1.14.12.19). Catalysed by 3-phenylpropionate/trans-cinnamate dioxygenase ferredoxin component: P303_03380.

Name of this pathway: Microbial metabolism in diverse environments - Xylella fastidiosa MUL0034
KEGG pathway xfl01120
Class: Pathway map

Modules complete in this genome:
  Entner-Doudoroff pathway, glucose-6P => glyceraldehyde-3P + pyruvate (M00008)
  Assimilatory sulfate reduction, sulfate => H2S (M00176)
